Aminosugar metabolism in Clostridium botulinum Bf
Subsystem of AGORA2 Clostridium botulinum Bf, a genome-scale metabolic model of Clostridium botulinum Bf, version 2.01. It holds 13 reactions and 19 genes.

- N-acetyl-D-glucosamine 6-phosphate(2-) + H2O → Acetate + D-Glucosamine 6-phosphate in the cytosol. N-Acetylglucosamine-6-Phosphate Deacetylase (EC 3.5.1.25), encoded by g.1519.peg.2928. Rhea 22939; KEGG R02059; MetaNetX MNXR95528.
- D-Glucosamine 6-phosphate + H2O → D-Fructose 6-phosphate + Ammonium in the cytosol. Glucosamine-6-Phosphate Deaminase (EC 3.5.99.6), encoded by g.1519.peg.2784. Rhea 12175; KEGG R00765; MetaNetX MNXR99905.
- D-Fructose 6-phosphate + L-glutamine → D-Glucosamine 6-phosphate + L-glutamate in the cytosol. Glutamine-Fructose-6-Phosphate Transaminase (EC 2.6.1.16), encoded by 445336.4.peg.697. MetaNetX MNXR100107.
- ATP + D-Glucosamine → ADP + D-Glucosamine 6-phosphate + H+ in the cytosol. Hexokinase (D-Glucosamine:ATP) (EC 2.7.1.1, 2.7.1.8), encoded by g.1519.peg.630. Rhea 10951; KEGG R01961; MetaNetX MNXR100613.
- N-Acetyl-D-glucosamine 1-phosphate + H+ + UTP → Diphosphate + UDP-N-acetyl-alpha-D-glucosamine(2-) in the cytosol. UDP-N-Acetylglucosamine Diphosphorylase (EC 2.7.7.23), encoded by 445336.4.peg.2354. MetaNetX MNXR105033.
- UDP-N-acetyl-alpha-D-glucosamine(2-) ⇌ UDP-N-acetyl-D-mannosamine in the cytosol. UDP-N-acetylglucosamine 2-epimerase (EC 5.1.3.14), encoded by g.1519.peg.776 or g.1519.peg.3773. MetaNetX MNXR55976.
- UDP-N-acetyl-D-mannosamine + Undecaprenyl diphospho N-acetyl-glucosamine ⇌ N-Acetyl-beta-D-mannosaminyl-1,4-N-acetyl-D- glucosaminyldiphosphoundecaprenol + H+ + UDP in the cytosol. beta-1,4-N-acetylmannosaminyltransferase (EC 2.4.1.187), encoded by g.1519.peg.3597. MetaNetX MNXR71097.
- H2O + UDP-N-acetyl-alpha-D-glucosamine(2-) ⇌ N-acetyl-D-mannosamine + H+ + UDP in the cytosol. UDP-N-acetyl-D-glucosamine 2-epimerase (Hydrolysis) (EC 3.2.1.183, 5.1.3.14, 5.1.3.7), encoded by g.1519.peg.3773 or g.1519.peg.776. KEGG R00414; MetaNetX MNXR105025.
- N-acetyl-D-mannosamine + H2O + Phosphoenolpyruvate → N-acetylneuraminate + phosphate in the cytosol. N-acetylneuraminate synthase (EC 2.5.1.56, 4.1.3.19), encoded by g.1519.peg.1534 or g.1519.peg.1434. MetaNetX MNXR26433.
- N-acetylneuraminate + CTP → CMP-N-acetyl-beta-neuraminate(2-) + Diphosphate in the cytosol. CMP Sialic Acid Synthase (EC 2.7.7.43), encoded by g.1519.peg.1441 or g.1519.peg.1681. MetaNetX MNXR68555.
- UDP-N-acetyl-alpha-D-glucosamine(2-) ⇌ UDP-N-acetyl-D-galactosamine(2-) in the cytosol. UDP-N-Acetylglucosamine 4-Epimerase (EC 5.1.3.7), encoded by g.1519.peg.693 or g.1519.peg.1584 or g.1519.peg.1167 or g.1519.peg.1072. MetaNetX MNXR55978.
- Phosphoenolpyruvate + UDP-N-acetyl-alpha-D-glucosamine(2-) ⇌ phosphate + UDP-N-acetyl-3-O-(1-carboxyvinyl)-D-glucosamine in the cytosol. UDP-N-acetylglucosamine 1-carboxyvinyltransferase (EC 2.5.1.7), encoded by g.1519.peg.1382 or g.1519.peg.4008. MetaNetX MNXR55980.
- UDP-D-galactose(2-) → UDP-D-galacto-1,4-furanose in the cytosol. UDPgalactopyranose mutase (EC 5.4.99.9), encoded by g.1519.peg.1968. MetaNetX MNXR55999.

Genes: g.1519.peg.1534, g.1519.peg.1434, g.1519.peg.2928, g.1519.peg.1441, g.1519.peg.1681, g.1519.peg.2784, 445336.4.peg.697, g.1519.peg.630, g.1519.peg.3597, g.1519.peg.776, g.1519.peg.3773, g.1519.peg.693, g.1519.peg.1584, g.1519.peg.1167, g.1519.peg.1072, g.1519.peg.1382, g.1519.peg.4008, 445336.4.peg.2354, g.1519.peg.1968